Exchange and demand reactions in an organism or community that the file does not name
Subsystem of Geobacillus thermoglucosidasius genome-scale model (biosustain/p-thermo), a genome-scale metabolic model of an organism or community that the file does not name. It holds 220 reactions.

Boundary reactions, extraorganism, both ways: HCO3-; 2’-Deoxyuridine 5’-triphosphate; L-2-Amino-3-hydroxypropionic acid; D-Fructose 1-phosphate; Glutamate; 2,6-Diaminohexanoic acid; S-Acetyldihydrolipoamide-E; Deoxyuridine 5’-phosphate; alpha-D-Glucose; FADH2; Hydrogen sulfide; Sulfurous acid; [Acyl-carrier protein]; Chloride ion; Ammonia; Grape sugar; Thiamine; Fe(II); Ferric ion; N1-(gamma-L-Glutamyl-L-cysteinyl-glycyl)-spermidine; Oxygen; Carbon dioxide; H+; (3R,4R)-3-[(1-Carboxyethenyl)oxy]-4-hydroxycyclohexa-1,5-diene-1-carboxylate; L-Alanine; L-Arginine; 2-Aminosuccinic acid; 2’-Deoxyadenosine; 2’-Deoxycytidine; Folate; Gly; (S)-alpha-Amino-1H-imidazole-4-propionic acid; (S)-Lactaldehyde; Hypoxanthine; 2-Amino-3-methylvaleric acid; Inosine; Methionine; Niacin; (S)-alpha-Amino-beta-phenylpropionic acid; (R)-Pantothenate; 7,8-Dimethyl-10-ribitylisoalloxazine; Oxydol; Deoxythymidine; Tryptophan; Uracil; Uridine; 2-Amino-3-methylbutyric acid; Co(II); D-Ribose; 1,2,3-Propanetriol; Fumarate; Levulose; 2-Aminosuccinamic acid; FMNH2; Adenosine 5’-monophosphate; Guanosine 5’-phosphate; Cytidine-5’-monophosphate; UMP; Deoxyguanylic acid; 2’-Deoxyadenosine 5’-phosphate; Deoxycytidylate; Thymidylic acid; tRNA(Glu); 6-Phospho-D-glucono-1,5-lactone; Carbamide; UDPgalacturonate; Pyridoxal 5’-phosphate; 5’-Deoxy-5’-adenosylcobalamin; unknown; Ubiquinol; 5,10-Methylene-THF; Heme O; S-Adenosylmethionine; 10-Formyltetrahydrofolate; Acetyl-CoA; Spermidine; CDP-1,2-diacylglycerol; Nadide; Protoheme IX; 5-Methyltetrahydrofolate; di-trans,poly-cis-Undecaprenyl diphosphate; Pyruvic acid; Reduced nicotinamide adenine dinucleotide; GSH; Reduced nicotinamide adenine dinucleotide phosphate; NADP+; Malonyl-CoA; Tetrahydrofolate; 2-Amino-2-deoxy-D-glucose; biomass; Methylmalonic acid; 2-Hydroxymuconate semialdehyde; unknown; (4S)-4,5-Dihydroxypentan-2,3-dione; UDP-N-acetyl-D-mannosaminouronate; 1,4-Dihydroxy-2-naphthoyl-CoA; D-Methylmalonyl-CoA; Reduced menaquinone; Methylselenol; Spermine; unknown; unknown; unknown; 2-Hydroxybenzyl alcohol; Tetrahydropteroyltri-L-glutamate; UDP-N-acetyl-3-(1-carboxyvinyl)-D-glucosamine; all-trans-Heptaprenyl diphosphate; Inorganic triphosphate; [GlcNAc-(1⇢4)-Mur2Ac(oyl-L-Ala-g-D-Glu-L-Lys-D-Ala-D-Ala)]n+1-diphosphoundecaprenol; D-Galactose; unknown; Propionyl phosphate; 5’-Phosphoribosyl-5-formamido-4-imidazolecarboxamide; 5-Amino-4-imidazolecarboxyamide; Branched chain fatty acid; Dimethylbenzimidazole; Acetoacetyl coenzyme A; Selenomethionyl-tRNA(Met); unknown; Oxidized glutathione; Tetrahydropteroyltri-L-glutamate; L(-)-5-Formyl-5,6,7,8-tetrahydrofolic acid; 3-Hydroxy-3-methyl-2-oxobutanoic acid; 4-Hydroxyphenol; Uroporphyrinogen I; Biotin; (R)-1-Aminopropan-2-ol; Malic acid; H2; Propenoyl-CoA; Coproporphyrinogen I; Cobinamide; L-Threonine O-3-phosphate; 5’-Deoxyadenosine; Glutamate; Thiocyanate; Hydrogen cyanide; Reduced acceptor; quinone; hydroquinone; L-1-Phosphatidylserine; Selenite; Deoxyinosine; Methylcarbinol; 2-Deoxy-D-erythro-pentose; D-Glutamine; D-Phenylalanine; ADP-ribose; Iminoglycine; L-3-Mercaptolactate.
Boundary reactions, extraorganism, both ways: Catechol; Chlorous acid; Cob(I)alamin; Inosine monophosphate; L-Glutamine; GDP-mannose; alpha-D-Galactosyl-diphosphoundecaprenol; Mannose; Butanoate; Oxoglutaric acid; Palmitoyl-CoA; Arbutin; Salicin; alpha,alpha-Trehalose; Nitric acid; Octadecanoyl-[acyl-carrier protein]; Hexadecanoyl-[acyl-carrier protein]; But-2-enoyl-[acyl-carrier protein]; Decanoyl-[acyl-carrier protein]; Inositol; N-Acetylmuramate; sn-Glycero-3-phosphocholine; Lauroyl-[acyl-carrier protein]; (2S,3S)-3-Hydroxy-2-methylbutanoyl-CoA; Orthophosphoric acid; Nitrite; 3-Oxotetradecanoyl-[acp]; Ethanoic acid; Formic acid; p-Aminobenzoate; Butanedionic acid; D-Lactic acid; (Ribonucleotide)n+m; (Deoxyribonucleotide)n+m; HMG-CoA; (S)-Lactate; Cytosine; Thiamin triphosphate; D-Gluconic acid; Acetaldehyde; FMN; [Enzyme]-cysteine; ADP; C15814; C15810; [Enzyme]-S-sulfanylcysteine; C15813; CoA-SH; Reduced ferredoxin; Oxidized ferredoxin; Lipoamide-E; 2-Hydroxybutanoic acid; L-Cysteine; L-Leucine; 2-Pyrrolidinecarboxylic acid; 2-Hydroxy-1,2,3-propanetricarboxylic acid; 2-Amino-3-hydroxybutyric acid; Tyrosine; H2O.
Boundary reactions, cytosol, both ways: Enzyme N6-(dihydrolipoyl)lysine; (R,R)-2,3-Butylene glycol; (R)-3-Hydroxy-2-butanone; Diacetyl; 3-Hydroxy-2-butanone; Hydrogen-acceptor; 2-Hydroxy-3-oxopropanoate; Ferricytochrome b-561; Ferrocytochrome b-561; Dimethyl ketone; ATP.